Transport, periplasmatic in Helicobacter pylori GAM270ASi
Subsystem of AGORA2 Helicobacter pylori GAM270ASi, a genome-scale metabolic model of Helicobacter pylori GAM270ASi, version 2.01. It holds 217 reactions.
Reactions are grouped by the subsystem they have in other AGORA2 strains.

1. 7-Aminoclonazepam diffusion extracellular to periplasm (7A_CZPtex)
   7-Aminoclonazepam [extracellular] ⇌ 7-Aminoclonazepam [periplasm]

2. 7-Aminoclonazepam transport, reversible, hypothetical reaction, periplasmatic (t7ACZPpp)
   7-Aminoclonazepam [periplasm] ⇌ 7-Aminoclonazepam [cytoplasm]

3. acetoacetate diffusion extracellular to periplasm (ACACtex)
   Acetoacetate [extracellular] ⇌ Acetoacetate [periplasm]

4. Acetoacetate Transport via Proton Symport, periplasmatic (ACACt2pp)
   Acetoacetate [periplasm] + proton [periplasm] ⇌ Acetoacetate [cytoplasm] + proton [cytoplasm]

5. acetate diffusion extracellular to periplasm (ACtex)
   Acetate [extracellular] ⇌ Acetate [periplasm]

6. acetate transporter, periplasmatic (ACtrpp)
   Acetate [periplasm] ⇌ Acetate [cytoplasm]

7. Adenosylcobalamin diffusion extracellular to periplasm (ADOCBLtex)
   Adenosylcobalamin [extracellular] ⇌ Adenosylcobalamin [periplasm]

8. Adenosylcobalamin transport via ABC system, periplasmatic (ADOCBLabcpp)
   Adenosylcobalamin [periplasm] + ATP [cytoplasm] + Water [cytoplasm] → Adenosylcobalamin [cytoplasm] + ADP [cytoplasm] + proton [cytoplasm] + hydrogenphosphate [cytoplasm]

9. 2-Oxoglutarate diffusion extracellular to periplasm (AKGtex)
   2-Oxoglutarate [extracellular] ⇌ 2-Oxoglutarate [periplasm]

10. 2-oxoglutarate reversible transport via symport, periplasmatic (AKGt2rpp)
   2-Oxoglutarate [periplasm] + proton [periplasm] ⇌ 2-Oxoglutarate [cytoplasm] + proton [cytoplasm]

11. L-alanyl-L-aspartate diffusion extracellular to periplasm (ALAASPtex)
   L-alanyl-L-aspartate [extracellular] ⇌ L-alanyl-L-aspartate [periplasm]

12. L-alanyl-L-aspartate transport via ABC system, periplasmatic (ALAASPabcpp)
   L-alanyl-L-aspartate [periplasm] + ATP [cytoplasm] + Water [cytoplasm] → ADP [cytoplasm] + L-alanyl-L-aspartate [cytoplasm] + proton [cytoplasm] + hydrogenphosphate [cytoplasm]

13. L-alanyl-L-glutamine diffusion extracellular to periplasm (ALAGLNtex)
   L-alanyl-L-glutamine [extracellular] ⇌ L-alanyl-L-glutamine [periplasm]

14. L-alanyl-L-glutamine transport via ABC system, periplasmatic (ALAGLNabcpp)
   L-alanyl-L-glutamine [periplasm] + ATP [cytoplasm] + Water [cytoplasm] → ADP [cytoplasm] + L-alanyl-L-glutamine [cytoplasm] + proton [cytoplasm] + hydrogenphosphate [cytoplasm]

15. L-alanyl-L-glutamate diffusion extracellular to periplasm (ALAGLUtex)
   L-alanyl-L-glutamate [extracellular] ⇌ L-alanyl-L-glutamate [periplasm]

16. L-alanyl-L-glutamate transport via ABC system, periplasmatic (ALAGLUabcpp)
   L-alanyl-L-glutamate [periplasm] + ATP [cytoplasm] + Water [cytoplasm] → ADP [cytoplasm] + L-alanyl-L-glutamate [cytoplasm] + proton [cytoplasm] + hydrogenphosphate [cytoplasm]

17. L-alanylglycine diffusion extracellular to periplasm (ALAGLYtex)
   L-alanylglycine [extracellular] ⇌ L-alanylglycine [periplasm]

18. L-alanylglycine transport via ABC system, periplasmatic (ALAGLYabcpp)
   L-alanylglycine [periplasm] + ATP [cytoplasm] + Water [cytoplasm] → ADP [cytoplasm] + L-alanylglycine [cytoplasm] + proton [cytoplasm] + hydrogenphosphate [cytoplasm]

19. L-alanyl-L-histidine diffusion extracellular to periplasm (ALAHIStex)
   L-alanyl-L-histidine [extracellular] ⇌ L-alanyl-L-histidine [periplasm]

20. L-alanyl-L-histidine transport via ABC system, periplasmatic (ALAHISabcpp)
   L-alanyl-L-histidine [periplasm] + ATP [cytoplasm] + Water [cytoplasm] → ADP [cytoplasm] + L-alanyl-L-histidine [cytoplasm] + proton [cytoplasm] + hydrogenphosphate [cytoplasm]

21. L-alanyl-L-leucine diffusion extracellular to periplasm (ALALEUtex)
   L-alanyl-L-leucine [extracellular] ⇌ L-alanyl-L-leucine [periplasm]

22. L-alanyl-L-leucine transport via ABC system, periplasmatic (ALALEUabcpp)
   L-alanyl-L-leucine [periplasm] + ATP [cytoplasm] + Water [cytoplasm] → ADP [cytoplasm] + L-alanyl-L-leucine [cytoplasm] + proton [cytoplasm] + hydrogenphosphate [cytoplasm]

23. L-alanyl-L-threonine diffusion extracellular to periplasm (ALATHRtex)
   L-alanyl-L-threonine [extracellular] ⇌ L-alanyl-L-threonine [periplasm]

24. L-alanyl-L-threonine transport via ABC system, periplasmatic (ALATHRabcpp)
   L-alanyl-L-threonine [periplasm] + ATP [cytoplasm] + Water [cytoplasm] → ADP [cytoplasm] + L-alanyl-L-threonine [cytoplasm] + proton [cytoplasm] + hydrogenphosphate [cytoplasm]

25. L-alanine diffusion extracellular to periplasm (ALA_Ltex)
   L-alanine [extracellular] ⇌ L-alanine [periplasm]

26. L-Alanine Reversible Transport via Proton Symport, periplasmatic (ALAt2rpp)
   L-alanine [periplasm] + proton [periplasm] ⇌ L-alanine [cytoplasm] + proton [cytoplasm]

27. 7-Amino Nitrozepam diffusion extracellular to periplasm (ANZPtex)
   7-Amino Nitrozepam [extracellular] ⇌ 7-Amino Nitrozepam [periplasm]

28. 7-Amino Nitrozepam transport, reversible, hypothetical reaction, periplasmatic (tANZPpp)
   7-Amino Nitrozepam [periplasm] ⇌ 7-Amino Nitrozepam [cytoplasm]

29. D-Arabinose diffusion extracellular to periplasm (ARAB_Dtex)
   D-Arabinose [extracellular] ⇌ D-Arabinose [periplasm]

30. D-Arabinose transport via proton symport, periplasmatic (ARABDt2pp)
   D-Arabinose [periplasm] + proton [periplasm] ⇌ D-Arabinose [cytoplasm] + proton [cytoplasm]

31. L-arginine diffusion extracellular to periplasm (ARG_Ltex)
   L-arginine [extracellular] ⇌ L-arginine [periplasm]

32. L arginine transport in via proton symport, periplasmatic (ARGt2pp)
   L-arginine [periplasm] + proton [periplasm] → L-arginine [cytoplasm] + proton [cytoplasm]

33. L-asparagine diffusion extracellular to periplasm (ASN_Ltex)
   L-asparagine [extracellular] ⇌ L-asparagine [periplasm]

34. L-asparagine reversible transport via proton symport, periplasmatic (ASNt2rpp)
   L-asparagine [periplasm] + proton [periplasm] ⇌ L-asparagine [cytoplasm] + proton [cytoplasm]

35. L-aspartate diffusion extracellular to periplasm (ASP_Ltex)
   L-aspartate [extracellular] ⇌ L-aspartate [periplasm]

36. L-aspartate reversible transport via proton symport, periplasmatic (ASPt2rpp)
   L-aspartate [periplasm] + proton [periplasm] ⇌ L-aspartate [cytoplasm] + proton [cytoplasm]

37. Biotin diffusion extracellular to periplasm (BTNtex)
   Biotin [extracellular] ⇌ Biotin [periplasm]

38. butyrate diffusion extracellular to periplasm (BUTtex)
   Butyrate [extracellular] ⇌ Butyrate [periplasm]

39. Butyrate Transport via Proton Symport, Reversible, periplasmatic (BUTt2rpp)
   Butyrate [periplasm] + proton [periplasm] ⇌ Butyrate [cytoplasm] + proton [cytoplasm]

40. Benzamide transport via proton symport, periplasm (BZAMt2rpp)
   Benzamide [periplasm] + proton [periplasm] ⇌ Benzamide [cytoplasm] + proton [cytoplasm]

41. beta-glucuronidase reaction product export Benzoate, periplasmatic (BZtepp)
   benzoate [cytoplasm] → benzoate [periplasm]

42. benzoate diffusion extracellular to periplasm (BZtex)
   benzoate [extracellular] ⇌ benzoate [periplasm]

43. chenodeoxycholate diffusion extracellular to periplasm (C02528tex)
   chenodeoxycholate [extracellular] ⇌ chenodeoxycholate [periplasm]

44. calcium(2+) diffusion extracellular to periplasm (CA2tex), EC 3.6.3.8
   calcium(2+) [extracellular] ⇌ calcium(2+) [periplasm]

45. Calcium transport via proton antiport, irreversible, periplasmatic (CAt4ipp)
   calcium(2+) [periplasm] + proton [cytoplasm] → calcium(2+) [cytoplasm] + proton [periplasm]

46. L-cysteinylglycine diffusion extracellular to periplasm (CGLYtex)
   L-cysteinylglycine [extracellular] ⇌ L-cysteinylglycine [periplasm]

47. L-cysteinylglycine transport via ABC system, periplasmatic (CGLYabcpp)
   ATP [cytoplasm] + L-cysteinylglycine [periplasm] + Water [cytoplasm] → ADP [cytoplasm] + L-cysteinylglycine [cytoplasm] + proton [cytoplasm] + hydrogenphosphate [cytoplasm]

48. Chloramphenicol diffusion extracellular to periplasm (CHLPHNCLtex)
   Chloramphenicol [extracellular] ⇌ Chloramphenicol [periplasm]

49. Chloramphenicol transport, reversible, hypothetical reaction, periplasmatic (tCAPpp)
   Chloramphenicol [periplasm] ⇌ Chloramphenicol [cytoplasm]

50. Cholate diffusion extracellular to periplasm (CHOLATEtex)
   Cholate [extracellular] ⇌ Cholate [periplasm]

51. Chloride diffusion extracellular to periplasm (CLtex)
   Chloride [extracellular] ⇌ Chloride [periplasm]

52. Major Facilitator(MFS) TCDB:2.A.1.14.6, periplasmatic (r2137pp)
   Chloride [periplasm] ⇌ Chloride [cytoplasm]

53. carbon dioxide diffusion extracellular to periplasm (CO2tex)
   Carbon dioxide [extracellular] ⇌ Carbon dioxide [periplasm]

54. CO2 Transporter via Diffusion, periplasmatic (CO2tpp)
   Carbon dioxide [periplasm] ⇌ Carbon dioxide [cytoplasm]

55. Co2+ diffusion extracellular to periplasm (COBALT2tex)
   Co2+ [extracellular] ⇌ Co2+ [periplasm]

56. cobalt transport in/out via permease (no H+), periplasmatic (COBALTt5pp)
   Co2+ [cytoplasm] ⇌ Co2+ [periplasm]

57. Cu2+ diffusion extracellular to periplasm (CU2tex)
   Cu2+ [extracellular] ⇌ Cu2+ [periplasm]

58. Copper transport via ABC system, periplasmatic (Cuabcpp)
   ATP [cytoplasm] + Cu2+ [periplasm] + Water [cytoplasm] → ADP [cytoplasm] + Cu2+ [cytoplasm] + proton [cytoplasm] + hydrogenphosphate [cytoplasm]

59. L-cysteine diffusion extracellular to periplasm (CYS_Ltex)
   L-cysteine [extracellular] ⇌ L-cysteine [periplasm]

60. L-cysteine reversible transport via proton symport, periplasmatic (CYSt2rpp)
   L-cysteine [periplasm] + proton [periplasm] ⇌ L-cysteine [cytoplasm] + proton [cytoplasm]

61. Clonazepam diffusion extracellular to periplasm (CZPtex)
   Clonazepam [extracellular] ⇌ Clonazepam [periplasm]

62. Clonazepam transport, reversible, hypothetical reaction, periplasmatic (tCZPpp)
   Clonazepam [periplasm] ⇌ Clonazepam [cytoplasm]

63. deoxycholic acid diffusion extracellular to periplasm (DCHACtex)
   deoxycholic acid [extracellular] ⇌ deoxycholic acid [periplasm]

64. glycochenodeoxycholate diffusion extracellular to periplasm (DGCHOLtex)
   glycochenodeoxycholate [extracellular] ⇌ glycochenodeoxycholate [periplasm]

65. Fe2+ diffusion extracellular to periplasm (FE2tex)
   Fe2+ [extracellular] ⇌ Fe2+ [periplasm]

66. iron (II) transport via ABC system, periplasmatic (FE2abcpp)
   ATP [cytoplasm] + Fe2+ [periplasm] + Water [cytoplasm] → ADP [cytoplasm] + Fe2+ [cytoplasm] + proton [cytoplasm] + hydrogenphosphate [cytoplasm]

67. Fe3+ diffusion extracellular to periplasm (FE3tex)
   Fe3+ [extracellular] ⇌ Fe3+ [periplasm]

68. iron (III) transport via ABC system, periplasmatic (FE3abcpp), EC 3.6.3.30
   ATP [cytoplasm] + Fe3+ [periplasm] + Water [cytoplasm] → ADP [cytoplasm] + Fe3+ [cytoplasm] + proton [cytoplasm] + hydrogenphosphate [cytoplasm]

69. Folate diffusion extracellular to periplasm (FOLtex)
   Folate [extracellular] ⇌ Folate [periplasm]

70. FOLt, periplasmatic (FOLtpp)
   Folate [periplasm] + proton [periplasm] ⇌ Folate [cytoplasm] + proton [cytoplasm]

71. Fumarate diffusion extracellular to periplasm (FUMtex)
   Fumarate [extracellular] ⇌ Fumarate [periplasm]

72. fumarate reversible transport via symport, periplasmatic (FUMt2rpp)
   Fumarate [periplasm] + proton [periplasm] ⇌ Fumarate [cytoplasm] + proton [cytoplasm]

73. D-Galactose diffusion extracellular to periplasm (GALtex)
   D-Galactose [extracellular] ⇌ D-Galactose [periplasm]

74. D-Galactose Transport via Proton Symport, periplasmatic (GALt2_2pp)
   D-Galactose [periplasm] + 2 proton [periplasm] ⇌ D-Galactose [cytoplasm] + 2 proton [cytoplasm]

75. Glycocholate diffusion extracellular to periplasm (GCHOLAtex)
   glycocholate [extracellular] ⇌ glycocholate [periplasm]

76. D-gluconate diffusion extracellular to periplasm (GLCNtex)
   D-gluconate [extracellular] ⇌ D-gluconate [periplasm]

77. D-gluconate transport via proton symport, reversible, periplasmatic (GLCNt2rpp)
   D-gluconate [periplasm] + proton [periplasm] ⇌ D-gluconate [cytoplasm] + proton [cytoplasm]

78. D-glucose diffusion extracellular to periplasm (GLC_Dtex)
   D-glucose [extracellular] ⇌ D-glucose [periplasm]

79. D-glucose transport in via proton symport, periplasmatic (GLCt2pp)
   D-glucose [periplasm] + proton [periplasm] → D-glucose [cytoplasm] + proton [cytoplasm]

80. L-glutamine diffusion extracellular to periplasm (GLN_Ltex)
   L-glutamine [extracellular] ⇌ L-glutamine [periplasm]

81. L-glutamate diffusion extracellular to periplasm (GLU_Ltex)
   L-glutamate [extracellular] ⇌ L-glutamate [periplasm]

82. Na+/glutamate symport (reversible), periplasmatic (GLUt4rpp)
   L-glutamate [periplasm] + Sodium [periplasm] ⇌ L-glutamate [cytoplasm] + Sodium [cytoplasm]

83. Glycyl-L-asparagine diffusion extracellular to periplasm (GLYASNtex)
   Glycyl-L-asparagine [extracellular] ⇌ Glycyl-L-asparagine [periplasm]

84. Glycyl-L-asparagine transport via ABC system, periplasmatic (GLYASNabcpp)
   ATP [cytoplasm] + Glycyl-L-asparagine [periplasm] + Water [cytoplasm] → ADP [cytoplasm] + Glycyl-L-asparagine [cytoplasm] + proton [cytoplasm] + hydrogenphosphate [cytoplasm]

85. Glycyl-L-aspartate diffusion extracellular to periplasm (GLYASPtex)
   Glycyl-L-aspartate [extracellular] ⇌ Glycyl-L-aspartate [periplasm]

86. Glycyl-L-aspartate transport via ABC system, periplasmatic (GLYASPabcpp)
   ATP [cytoplasm] + Glycyl-L-aspartate [periplasm] + Water [cytoplasm] → ADP [cytoplasm] + Glycyl-L-aspartate [cytoplasm] + proton [cytoplasm] + hydrogenphosphate [cytoplasm]

87. glycine betaine diffusion extracellular to periplasm (GLYBtex)
   glycine betaine [extracellular] ⇌ glycine betaine [periplasm]

88. Glycine betaine transport via ABC system, periplasmatic (GLYBabcpp)
   ATP [cytoplasm] + glycine betaine [periplasm] + Water [cytoplasm] → ADP [cytoplasm] + glycine betaine [cytoplasm] + proton [cytoplasm] + hydrogenphosphate [cytoplasm]

89. Gly-Cys diffusion extracellular to periplasm (GLYCYStex)
   Gly-Cys [extracellular] ⇌ Gly-Cys [periplasm]

90. Gly-Cys ABC transporter, periplasmatic (GLYCYSabcpp)
   ATP [cytoplasm] + Gly-Cys [periplasm] + Water [cytoplasm] → ADP [cytoplasm] + Gly-Cys [cytoplasm] + proton [cytoplasm] + hydrogenphosphate [cytoplasm]

91. Glycerol diffusion extracellular to periplasm (GLYCtex)
   Glycerol [extracellular] ⇌ Glycerol [periplasm]

92. Glycerol Transport via Channel, periplasmatic (GLYCtpp)
   Glycerol [cytoplasm] ⇌ Glycerol [periplasm]

93. Glycyl-L-glutamine diffusion extracellular to periplasm (GLYGLNtex)
   Glycyl-L-glutamine [extracellular] ⇌ Glycyl-L-glutamine [periplasm]

94. Glycyl-L-glutamine transport via ABC system, periplasmatic (GLYGLNabcpp)
   ATP [cytoplasm] + Glycyl-L-glutamine [periplasm] + Water [cytoplasm] → ADP [cytoplasm] + Glycyl-L-glutamine [cytoplasm] + proton [cytoplasm] + hydrogenphosphate [cytoplasm]

95. Glycyl-L-glutamate diffusion extracellular to periplasm (GLYGLUtex)
   Glycyl-L-glutamate [extracellular] ⇌ Glycyl-L-glutamate [periplasm]

96. Glycyl-L-glutamate transport via ABC system, periplasmatic (GLYGLUabcpp)
   ATP [cytoplasm] + Glycyl-L-glutamate [periplasm] + Water [cytoplasm] → ADP [cytoplasm] + Glycyl-L-glutamate [cytoplasm] + proton [cytoplasm] + hydrogenphosphate [cytoplasm]

97. Glycylleucine diffusion extracellular to periplasm (GLYLEUtex)
   Glycylleucine [extracellular] ⇌ Glycylleucine [periplasm]

98. Transport of Glycylleucine by the Apical Pept1 Amino Acid Transporters, periplasmatic (GLYLEUPEPT1tcpp)
   Glycylleucine [periplasm] + proton [periplasm] → Glycylleucine [cytoplasm] + proton [cytoplasm]

99. Glycyl-L-methionine diffusion extracellular to periplasm (GLYMETtex)
   Glycyl-L-methionine [extracellular] ⇌ Glycyl-L-methionine [periplasm]

100. Glycyl-L-methionine transport via ABC system, periplasmatic (GLYMETabcpp)
   ATP [cytoplasm] + Glycyl-L-methionine [periplasm] + Water [cytoplasm] → ADP [cytoplasm] + Glycyl-L-methionine [cytoplasm] + proton [cytoplasm] + hydrogenphosphate [cytoplasm]

101. Glycylphenylalanine diffusion extracellular to periplasm (GLYPHEtex)
   Glycylphenylalanine [extracellular] ⇌ Glycylphenylalanine [periplasm]

102. Glycyl-L-phenylalanine transport via ABC system, periplasmatic (GLYPHEabcpp)
   ATP [cytoplasm] + Glycylphenylalanine [periplasm] + Water [cytoplasm] → ADP [cytoplasm] + Glycylphenylalanine [cytoplasm] + proton [cytoplasm] + hydrogenphosphate [cytoplasm]

103. Glycylproline diffusion extracellular to periplasm (GLYPROtex)
   Glycylproline [extracellular] ⇌ Glycylproline [periplasm]

104. Glycyl-L-proline transport via ABC system, periplasmatic (GLYPROabcpp)
   ATP [cytoplasm] + Glycylproline [periplasm] + Water [cytoplasm] → ADP [cytoplasm] + Glycylproline [cytoplasm] + proton [cytoplasm] + hydrogenphosphate [cytoplasm]

105. Glycyl-L-tyrosine diffusion extracellular to periplasm (GLYTYRtex)
   Glycyl-L-tyrosine [extracellular] ⇌ Glycyl-L-tyrosine [periplasm]

106. Glycyl-L-tyrosine transport via ABC system, periplasmatic (GLYTYRabcpp)
   ATP [cytoplasm] + Glycyl-L-tyrosine [periplasm] + Water [cytoplasm] → ADP [cytoplasm] + Glycyl-L-tyrosine [cytoplasm] + proton [cytoplasm] + hydrogenphosphate [cytoplasm]

107. Glycine diffusion extracellular to periplasm (GLYtex)
   Glycine [extracellular] ⇌ Glycine [periplasm]

108. Water diffusion extracellular to periplasm (H2Otex)
   Water [extracellular] ⇌ Water [periplasm]

109. H2O Transport via Diffusion, periplasmatic (H2Otpp)
   Water [periplasm] ⇌ Water [cytoplasm]

110. Hydrogen sulfide diffusion extracellular to periplasm (H2Stex)
   Hydrogen sulfide [extracellular] ⇌ Hydrogen sulfide [periplasm]

111. h2s transport (diffusion), periplasmatic (H2Stpp)
   Hydrogen sulfide [periplasm] ⇌ Hydrogen sulfide [cytoplasm]

112. L-histidine diffusion extracellular to periplasm (HIS_Ltex)
   L-histidine [extracellular] ⇌ L-histidine [periplasm]

113. L-histidine reversible transport via proton symport, periplasmatic (HISt2rpp)
   proton [periplasm] + L-histidine [periplasm] ⇌ proton [cytoplasm] + L-histidine [cytoplasm]

114. Hypoxanthine diffusion extracellular to periplasm (HXANtex)
   Hypoxanthine [extracellular] ⇌ Hypoxanthine [periplasm]

115. Hypoxanthine Transport, periplasmatic (HYXNtpp)
   Hypoxanthine [periplasm] ⇌ Hypoxanthine [cytoplasm]

116. proton diffusion extracellular to periplasm (Htex)
   proton [extracellular] ⇌ proton [periplasm]

117. L-isoleucine diffusion extracellular to periplasm (ILE_Ltex)
   L-isoleucine [extracellular] ⇌ L-isoleucine [periplasm]

118. L-isoleucine reversible transport via proton symport, periplasmatic (ILEt2rpp)
   proton [periplasm] + L-isoleucine [periplasm] ⇌ proton [cytoplasm] + L-isoleucine [cytoplasm]

119. potassium diffusion extracellular to periplasm (Ktex)
   potassium [extracellular] ⇌ potassium [periplasm]

120. potassium transport via uniport reversible (facilitated diffusion), periplasmatic (Kt1rpp)
   potassium [periplasm] ⇌ potassium [cytoplasm]

121. ZN2t4, periplasmatic (ZN2t4pp)
   proton [periplasm] + potassium [periplasm] + Zinc [cytoplasm] ⇌ proton [cytoplasm] + potassium [cytoplasm] + Zinc [periplasm]

122. Zinc diffusion extracellular to periplasm (ZN2tex)
   Zinc [extracellular] ⇌ Zinc [periplasm]

123. L-lactate diffusion extracellular to periplasm (LAC_Ltex)
   L-lactate [extracellular] ⇌ L-lactate [periplasm]

124. L-Lactate Reversible Transport via Proton Symport, periplasmatic (L_LACt2rpp)
   proton [periplasm] + L-lactate [periplasm] ⇌ proton [cytoplasm] + L-lactate [cytoplasm]

125. L-leucine diffusion extracellular to periplasm (LEU_Ltex)
   L-leucine [extracellular] ⇌ L-leucine [periplasm]

126. L-leucine reversible transport via proton symport, periplasmatic (LEUt2rpp)
   proton [periplasm] + L-leucine [periplasm] ⇌ proton [cytoplasm] + L-leucine [cytoplasm]

127. L-lysine diffusion extracellular to periplasm (LYS_Ltex)
   L-lysine [extracellular] ⇌ L-lysine [periplasm]

128. L-lysine transport out via proton antiport (cytoplasm to extracellular), periplasmatic (LYSt3pp)
   proton [periplasm] + L-lysine [cytoplasm] → proton [cytoplasm] + L-lysine [periplasm]

129. Glycodeoxycholic Acid diffusion extracellular to periplasm (M01989tex)
   Glycodeoxycholic Acid [extracellular] ⇌ Glycodeoxycholic Acid [periplasm]

130. (S)-malate(2-) diffusion extracellular to periplasm (MAL_Ltex)
   L-malate [extracellular] ⇌ L-malate [periplasm]

131. na1[c]/malate symporter, periplasmatic (MALNAtpp)
   L-malate [periplasm] + Sodium [periplasm] ⇌ L-malate [cytoplasm] + Sodium [cytoplasm]

132. L-malate reversible transport via proton symport, periplasmatic (MALt2rpp)
   proton [periplasm] + L-malate [periplasm] ⇌ proton [cytoplasm] + L-malate [cytoplasm]

133. L-methionyl-L-alanine diffusion extracellular to periplasm (METALAtex)
   L-methionyl-L-alanine [extracellular] ⇌ L-methionyl-L-alanine [periplasm]

134. L-methionyl-L-alanine transport via ABC system, periplasmatic (METALAabcpp)
   ATP [cytoplasm] + Water [cytoplasm] + L-methionyl-L-alanine [periplasm] → ADP [cytoplasm] + proton [cytoplasm] + L-methionyl-L-alanine [cytoplasm] + hydrogenphosphate [cytoplasm]

135. L-methionine-R-sulfoxide diffusion extracellular to periplasm (METSOX_R_Ltex)
   L-methionine-R-sulfoxide [extracellular] ⇌ L-methionine-R-sulfoxide [periplasm]

136. L-methionine R-oxide transport via ABC system, periplasmatic (METSOX2abcpp)
   ATP [cytoplasm] + Water [cytoplasm] + L-methionine-R-sulfoxide [periplasm] → ADP [cytoplasm] + proton [cytoplasm] + L-methionine-R-sulfoxide [cytoplasm] + hydrogenphosphate [cytoplasm]

137. L-Methionine Sulfoxide diffusion extracellular to periplasm (METSOX_S_Ltex)
   L-Methionine Sulfoxide [extracellular] ⇌ L-Methionine Sulfoxide [periplasm]

138. L-methionine S-oxide transport via ABC system, periplasmatic (METSOX1abcpp)
   ATP [cytoplasm] + Water [cytoplasm] + L-Methionine Sulfoxide [periplasm] → ADP [cytoplasm] + proton [cytoplasm] + L-Methionine Sulfoxide [cytoplasm] + hydrogenphosphate [cytoplasm]

139. D-Methionine diffusion extracellular to periplasm (MET_Dtex)
   D-Methionine [extracellular] ⇌ D-Methionine [periplasm]

140. D-methionine transport via ABC system, periplasmatic (METDabcpp)
   ATP [cytoplasm] + Water [cytoplasm] + D-Methionine [periplasm] → ADP [cytoplasm] + proton [cytoplasm] + D-Methionine [cytoplasm] + hydrogenphosphate [cytoplasm]

141. L-methionine diffusion extracellular to periplasm (MET_Ltex)
   L-methionine [extracellular] ⇌ L-methionine [periplasm]

142. L-methionine transport via ABC system, periplasmatic (METabcpp)
   ATP [cytoplasm] + Water [cytoplasm] + L-methionine [periplasm] → ADP [cytoplasm] + proton [cytoplasm] + L-methionine [cytoplasm] + hydrogenphosphate [cytoplasm]

143. magnesium diffusion extracellular to periplasm (MG2tex)
   magnesium [extracellular] ⇌ magnesium [periplasm]

144. magnesium transport via ABC system, periplasmatic (MG2abcpp)
   ATP [cytoplasm] + Water [cytoplasm] + magnesium [periplasm] → ADP [cytoplasm] + proton [cytoplasm] + magnesium [cytoplasm] + hydrogenphosphate [cytoplasm]

145. magnesium transport in/out via permease (no H+), periplasmatic (MGt5pp)
   magnesium [cytoplasm] ⇌ magnesium [periplasm]

146. Menaquinone Secretion/ Uptake (Menaquinone 8), periplasmatic (MK8tpp)
   Menaquinone 8 [cytoplasm] ⇌ Menaquinone 8 [periplasm]

147. Menaquinone 8 diffusion extracellular to periplasm (MQN8tex)
   Menaquinone 8 [extracellular] ⇌ Menaquinone 8 [periplasm]

148. Mn2+ diffusion extracellular to periplasm (MN2tex)
   Mn2+ [extracellular] ⇌ Mn2+ [periplasm]

149. manganese transport in via proton symport, periplasmatic (MNt2pp)
   proton [periplasm] + Mn2+ [periplasm] → proton [cytoplasm] + Mn2+ [cytoplasm]

150. Sodium diffusion extracellular to periplasm (NA1tex)
   Sodium [extracellular] ⇌ Sodium [periplasm]

151. Nicotinic acid transport by proton symport reversible, periplasmatic (NACt2rpp)
   proton [cytoplasm] + Nicotinate [cytoplasm] ⇌ proton [periplasm] + Nicotinate [periplasm]

152. Nicotinate diffusion extracellular to periplasm (NACtex)
   Nicotinate [extracellular] ⇌ Nicotinate [periplasm]

153. nark, periplasmatic (NARKpp)
   Nitrite [cytoplasm] → Nitrite [periplasm]

154. Nitrite diffusion extracellular to periplasm (NO2tex)
   Nitrite [extracellular] ⇌ Nitrite [periplasm]

155. sodium transport out via proton antiport, periplasmatic (NAt3pp)
   proton [periplasm] + Sodium [cytoplasm] → proton [cytoplasm] + Sodium [periplasm]

156. Nicotinamide transport by proton symport reversible, periplasmatic (NCAMt2rpp)
   proton [cytoplasm] + Nicotinamide [cytoplasm] ⇌ proton [periplasm] + Nicotinamide [periplasm]

157. Nicotinamide diffusion extracellular to periplasm (NCAMtex)
   Nicotinamide [extracellular] ⇌ Nicotinamide [periplasm]

158. Nitrosochloramphenicol diffusion extracellular to periplasm (NCHLPHNCLtex)
   Nitrosochloramphenicol [extracellular] ⇌ Nitrosochloramphenicol [periplasm]

159. Nitrosochloramphenicol transport, reversible, hypothetical reaction, periplasmatic (tNCAPpp)
   Nitrosochloramphenicol [periplasm] ⇌ Nitrosochloramphenicol [cytoplasm]

160. Transport of Ammonium ion, periplasmatic (NH4tbpp)
   Ammonium [periplasm] ⇌ Ammonium [cytoplasm]

161. Ammonium diffusion extracellular to periplasm (NH4tex)
   Ammonium [extracellular] ⇌ Ammonium [periplasm]

162. nickel diffusion extracellular to periplasm (NI2tex)
   nickel [extracellular] ⇌ nickel [periplasm]

163. nickel transport via ABC system, periplasmatic (NIabcpp)
   ATP [cytoplasm] + Water [cytoplasm] + nickel [periplasm] → ADP [cytoplasm] + proton [cytoplasm] + nickel [cytoplasm] + hydrogenphosphate [cytoplasm]

164. Nitrazepam, Benzalin, Neozepam diffusion extracellular to periplasm (NZPtex)
   Nitrazepam, Benzalin, Neozepam [extracellular] ⇌ Nitrazepam, Benzalin, Neozepam [periplasm]

165. Nitrazepam transport, reversible, hypothetical reaction, periplasmatic (tNZPpp)
   Nitrazepam, Benzalin, Neozepam [periplasm] ⇌ Nitrazepam, Benzalin, Neozepam [cytoplasm]

166. O2 transport in via diffusion, periplasmatic (O2t5ipp)
   O2 [periplasm] → O2 [cytoplasm]

167. O2 diffusion extracellular to periplasm (O2tex)
   O2 [extracellular] ⇌ O2 [periplasm]

168. Protoheme diffusion extracellular to periplasm (PHEMEtex)
   Protoheme [extracellular] ⇌ Protoheme [periplasm]

169. Heme transport via ABC system, periplasmatic (HEMEtipp)
   ATP [cytoplasm] + Water [cytoplasm] + Protoheme [periplasm] → ADP [cytoplasm] + proton [cytoplasm] + Protoheme [cytoplasm] + hydrogenphosphate [cytoplasm]

170. L-phenylalanine diffusion extracellular to periplasm (PHE_Ltex)
   L-phenylalanine [extracellular] ⇌ L-phenylalanine [periplasm]

171. L-phenylalanine reversible transport via proton symport, periplasmatic (PHEt2rpp)
   proton [periplasm] + L-phenylalanine [periplasm] ⇌ proton [cytoplasm] + L-phenylalanine [cytoplasm]

172. Pimelate diffusion extracellular to periplasm (PIMEtex)
   Pimelate [extracellular] ⇌ Pimelate [periplasm]

173. pimelate transport via diffusion, reversible, periplasmatic (PIMEtrpp)
   Pimelate [periplasm] ⇌ Pimelate [cytoplasm]

174. Transport of Orthophosphate, periplasmatic (PIt6bpp)
   proton [periplasm] + hydrogenphosphate [periplasm] ⇌ proton [cytoplasm] + hydrogenphosphate [cytoplasm]

175. hydrogenphosphate diffusion extracellular to periplasm (PItex)
   hydrogenphosphate [extracellular] ⇌ hydrogenphosphate [periplasm]

176. (R)-Pantothenate diffusion extracellular to periplasm (PNTO_Rtex)
   (R)-Pantothenate [extracellular] ⇌ (R)-Pantothenate [periplasm]

177. Pantothenate sodium symporter, periplasmatic (PNTOt4pp)
   Sodium [periplasm] + (R)-Pantothenate [periplasm] → Sodium [cytoplasm] + (R)-Pantothenate [cytoplasm]

178. Diphosphate export via proton symport, periplasmatic (PPIt2epp)
   proton [cytoplasm] + Diphosphate [cytoplasm] → proton [periplasm] + Diphosphate [periplasm]

179. Diphosphate diffusion extracellular to periplasm (PPItex)
   Diphosphate [extracellular] ⇌ Diphosphate [periplasm]

180. L-proline diffusion extracellular to periplasm (PRO_Ltex)
   L-proline [extracellular] ⇌ L-proline [periplasm]

181. Transport of Proline via Pat4, periplasmatic (PROPAT4tepp)
   L-proline [periplasm] ⇌ L-proline [cytoplasm]

182. L-proline transport via ABC system, periplasmatic (PROabcpp)
   ATP [cytoplasm] + Water [cytoplasm] + L-proline [periplasm] → ADP [cytoplasm] + proton [cytoplasm] + hydrogenphosphate [cytoplasm] + L-proline [cytoplasm]

183. L proline transport in via proton symport, periplasmatic (PROt2pp)
   proton [periplasm] + L-proline [periplasm] → proton [cytoplasm] + L-proline [cytoplasm]

184. Na+/Proline-L Symporter, periplasmatic (PROt4pp)
   Sodium [periplasm] + L-proline [periplasm] → Sodium [cytoplasm] + L-proline [cytoplasm]

185. Putrescine diffusion extracellular to periplasm (PTRCtex)
   Putrescine [extracellular] ⇌ Putrescine [periplasm]

186. putrescine transport in via proton symport, periplasmatic (PTRCt2pp)
   proton [periplasm] + Putrescine [periplasm] → proton [cytoplasm] + Putrescine [cytoplasm]

187. Pyridoxine diffusion extracellular to periplasm (PYDXNtex)
   Pyridoxine [extracellular] ⇌ Pyridoxine [periplasm]

188. Pyridoxine transport via ECF transporter, periplasmatic (PYDXNabcpp)
   ATP [cytoplasm] + Water [cytoplasm] + Pyridoxine [periplasm] → ADP [cytoplasm] + proton [cytoplasm] + hydrogenphosphate [cytoplasm] + Pyridoxine [cytoplasm]

189. Pyridoxal diffusion extracellular to periplasm (PYDXtex)
   Pyridoxal [extracellular] ⇌ Pyridoxal [periplasm]

190. Pyridoxal transport via ECF transporter, periplasmatic (PYDXabcpp)
   ATP [cytoplasm] + Water [cytoplasm] + Pyridoxal [periplasm] → ADP [cytoplasm] + proton [cytoplasm] + hydrogenphosphate [cytoplasm] + Pyridoxal [cytoplasm]

191. pyruvate diffusion extracellular to periplasm (PYRtex)
   Pyruvate [extracellular] ⇌ Pyruvate [periplasm]

192. Transport of Pyruvate Reversible via Proton Symport, periplasmatic (PYRt2rpp)
   proton [periplasm] + Pyruvate [periplasm] ⇌ proton [cytoplasm] + Pyruvate [cytoplasm]

193. Riboflavin diffusion extracellular to periplasm (RIBFLVtex)
   Riboflavin [extracellular] ⇌ Riboflavin [periplasm]

194. riboflavin transport in via proton symport reversible, periplasmatic (RIBFLVt2rpp)
   proton [periplasm] + Riboflavin [periplasm] ⇌ proton [cytoplasm] + Riboflavin [cytoplasm]

195. L-serine diffusion extracellular to periplasm (SER_Ltex)
   L-serine [extracellular] ⇌ L-serine [periplasm]

196. Major Facilitator (Mfs) Tcdb:2.A.18.8.1, periplasmatic (r2471pp)
   proton [periplasm] + L-serine [periplasm] → proton [cytoplasm] + L-serine [cytoplasm]

197. Major Facilitator (Mfs) Tcdb:2.A.1.44.1, periplasmatic (r2526pp)
   L-serine [periplasm] ⇌ L-serine [cytoplasm]

198. Siroheme diffusion extracellular to periplasm (SHEMEtex)
   Siroheme [extracellular] ⇌ Siroheme [periplasm]

199. Siroheme transport via ABC system, periplasmatic (SHEMEabcpp)
   ATP [cytoplasm] + Water [cytoplasm] + Siroheme [periplasm] → ADP [cytoplasm] + proton [cytoplasm] + hydrogenphosphate [cytoplasm] + Siroheme [cytoplasm]

200. sulfate diffusion extracellular to periplasm (SO4tex)
   sulfate [extracellular] ⇌ sulfate [periplasm]

201. sulfate transport in via proton symport, periplasmatic (SO4t2pp)
   proton [periplasm] + sulfate [periplasm] ⇌ proton [cytoplasm] + sulfate [cytoplasm]

202. Spermidine diffusion extracellular to periplasm (SPMDtex)
   Spermidine [extracellular] ⇌ Spermidine [periplasm]

203. spermidine transport via ABC system, periplasmatic (SPMDabcpp), EC 3.6.3.31
   ATP [cytoplasm] + Water [cytoplasm] + Spermidine [periplasm] → ADP [cytoplasm] + proton [cytoplasm] + hydrogenphosphate [cytoplasm] + Spermidine [cytoplasm]

204. Succinate diffusion extracellular to periplasm (SUCCtex)
   Succinate [extracellular] ⇌ Succinate [periplasm]

205. succinate transport via proton symport, periplasmatic (SUCCt2rpp)
   proton [periplasm] + Succinate [periplasm] ⇌ proton [cytoplasm] + Succinate [cytoplasm]

206. Taurine diffusion extracellular to periplasm (TAURtex)
   Taurine [extracellular] ⇌ Taurine [periplasm]

207. Taurocholate diffusion extracellular to periplasm (TCHOLAtex)
   taurocholate [extracellular] ⇌ taurocholate [periplasm]

208. taurochenodeoxycholate diffusion extracellular to periplasm (TDCHOLAtex)
   taurochenodeoxycholate [extracellular] ⇌ taurochenodeoxycholate [periplasm]

209. Taurodeoxycholic acid diffusion extracellular to periplasm (TDECHOLAtex)
   Taurodeoxycholic acid [extracellular] ⇌ Taurodeoxycholic acid [periplasm]

210. Thiamin diffusion extracellular to periplasm (THMtex)
   Thiamin [extracellular] ⇌ Thiamin [periplasm]

211. Thiamine Transport in via Proton Antiport, periplasmatic (THMt3pp)
   proton [cytoplasm] + Thiamin [periplasm] ⇌ proton [periplasm] + Thiamin [cytoplasm]

212. Thymidine diffusion extracellular to periplasm (THYMDtex)
   Thymidine [extracellular] ⇌ Thymidine [periplasm]

213. Thymidine Transport in via Proton Symport Reversible, periplasmatic (THMDt2rpp)
   proton [periplasm] + Thymidine [periplasm] ⇌ proton [cytoplasm] + Thymidine [cytoplasm]

214. Urea diffusion extracellular to periplasm (UREAtex)
   Urea [extracellular] ⇌ Urea [periplasm]

215. Urea Transport via Facilitate Diffusion, periplasmatic (UREAtpp)
   Urea [periplasm] ⇌ Urea [cytoplasm]

216. L-valine diffusion extracellular to periplasm (VAL_Ltex)
   L-valine [extracellular] ⇌ L-valine [periplasm]

217. L-valine reversible transport via proton symport, periplasmatic (VALt2rpp)
   proton [periplasm] + L-valine [periplasm] ⇌ proton [cytoplasm] + L-valine [cytoplasm]